One subsystem of Planktothrix_agardhii_NIVA-CYA_56_3_net_KBase_model (jackmeersman/ComputationalBiologyResearch), a genome-scale metabolic model of Planktothrix agardhii: 3 reactions and 3 genes.
The model file names no subsystems; reactions are grouped by the subsystem or pathway that their identifiers have in BiGG, VMH, KEGG or MetaCyc, so a group may be only a fragment of its pathway.

- H2O + 5-Fluorodihydrouracil <=> H+ + 2-Fluoro-3-ureidopropionic acid in the cytosol_0. 5,6-dihydro-5-fluorouracil amidohydrolase (EC 3.5.2.2), encoded by kb|g.215753.CDS.1754.
- PRPP + 5-FU <=> PPi + 5-Fluorouridine monophosphate in the cytosol_0. 5 fluorouridine monophosphate diphosphate phospho alpha D ribosyl transferase (EC 2.4.2.10), encoded by kb|g.215753.CDS.4422.
- H2O + H+ + 5'-Deoxy-5-fluorocytidine <=> NH3 + Doxifluridine in the cytosol_0. 5'-deoxy-5-fluorocytidine aminohydrolase (EC 3.5.4.5), encoded by kb|g.215753.CDS.547.

Genes: kb|g.215753.CDS.1754, kb|g.215753.CDS.4422, kb|g.215753.CDS.547

Subsystem: Drug metabolism - other enzymes